De Novo Triacylglycerol Biosynthesis TG(20:0/21:0/i-12:0) (SMP0101925, PW102965)

Organism: Mus musculus
Category: Metabolite Pathway / Metabolic
Propagated by homology from SMP0033861

Steps
1. NADH + Dihydroxyacetone phosphate + Hydrogen Ion => NAD + Glycerol 3-phosphate; catalysed by Glycerol-3-phosphate dehydrogenase [NAD(+)], cytoplasmic (Gpd1)
2. Eicosanoyl-CoA + Glycerol 3-phosphate => Coenzyme A + LPA(20:0/0:0); catalysed by Glycerol-3-phosphate acyltransferase 1, mitochondrial (Gpam)
3. Transport: LPA(20:0/0:0) [Mitochondrial Outer Membrane] => LPA(20:0/0:0) [Endoplasmic Reticulum Membrane]
4. LPA(20:0/0:0) + Heneicosanoyl-CoA => Coenzyme A + PA(20:0/21:0); catalysed by 1-acyl-sn-glycerol-3-phosphate acyltransferase beta (Agpat2)
5. Water + PA(20:0/21:0) => DG(20:0/21:0/0:0) + Phosphate; catalysed by Phosphatidate phosphatase LPIN1 (Lpin1)
6. Isododecanoyl-CoA + DG(20:0/21:0/0:0) => Coenzyme A + TG(20:0/21:0/i-12:0); catalysed by Diacylglycerol O-acyltransferase 1 (Dgat1)

Linked pathways
Glycolysis via Dihydroxyacetone phosphate

Proteins
Diacylglycerol O-acyltransferase 1 (Dgat1, Q9Z2A7); Glycerol-3-phosphate acyltransferase 1, mitochondrial (Gpam, Q61586); Phosphatidate phosphatase LPIN1 (Lpin1, Q91ZP3); 1-acyl-sn-glycerol-3-phosphate acyltransferase beta (Agpat2, Q8K3K7); Glycerol-3-phosphate dehydrogenase [NAD(+)], cytoplasmic (Gpd1, P13707)

Metabolites
Coenzyme A; DG(20:0/21:0/0:0); Dihydroxyacetone phosphate; Eicosanoyl-CoA; Glycerol 3-phosphate; Heneicosanoyl-CoA; Hydrogen Ion; Isododecanoyl-CoA; LPA(20:0/0:0); NAD; NADH; PA(20:0/21:0); Phosphate; TG(20:0/21:0/i-12:0); Water

Summary
A triglyceride (TG, triacylglycerol, TAG, or triacylglyceride) is an ester derived from glycerol and three fatty acids. Triglycerides are the main constituents of body fat in humans and other animals, as well as vegetable fat. They are also present in the blood to enable the bidirectional transference of adipose fat and blood glucose from the liver, and are a major component of human skin oils (Wikipedia). De novo biosynthesis of triglycerides is also known as the phosphatidic acid pathway, and it is mainly associated with the liver and adipose tissue. All membrane-localized enzymes are coloured dark green in the image. First, dihydroxyacetone phosphate (or glycerone phosphate) from glycolysis is used by the cytosolic enzyme glycerol-3-phosphate dehydrogenase [NAD(+)] to synthesize sn-glycerol 3-phosphate. Second, the mitochondrial outer membrane enzyme glycerol-3-phosphate acyltransferase esterifies an acyl-group to the sn-1 position of sn-glycerol 3-phosphate to form 1-acyl-sn-glycerol 3-phosphate (lysophosphatidic acid or LPA). The next three steps are localized to the endoplasmic reticulum membrane. The enzyme 1-acyl-sn-glycerol-3-phosphate acyltransferase converts LPA into phosphatidic acid (1,2-diacyl-sn-glycerol 3-phosphate) by esterifying an acyl-group to the sn-2 position of the glycerol backbone. Next, magnesium-dependent phosphatidate phosphatase catalyzes the conversion of phosphatidic acid into diacylglycerol. Last, the enzyme diacylglycerol O-acyltransferase synthesizes triacylglycerol from diacylglycerol and a fatty acyl-CoA.

References
PMID 8944226, PMID 3027100, PMID 3755721, PMID 3015943, PMID 11792863, PMID 11138012, PMID 16141072